AGORA2 Shigella flexneri K 227: Biotin metabolism
Organism: Shigella flexneri K 227
8 reactions and 9 genes.

1. 8-amino-7-oxononanoate synthase, EC 2.3.1.47
   L-alanine + H+ + Pimeloyl-CoA <=> 8-Amino-7-oxononanoate + CO2 + CoA  (cytosol)

2. adenosylmethionine-8-amino-7-oxononanoate transaminase, EC 2.6.1.62
   8-Amino-7-oxononanoate + S-Adenosyl-L-methionine <=> S-Adenosyl-4-methylthio-2-oxobutanoate + 7,8-Diaminononanoate  (cytosol)
   Genes: 766147.3.904.peg

3. dethiobiotin synthase, EC 6.3.3.3
   ATP + CO2 + 7,8-Diaminononanoate => ADP + Dethiobiotin + 3 H+ + phosphate  (cytosol)
   Genes: 766147.3.1988.peg or 766147.3.908.peg

4. Biotin synthase, EC 2.8.1.6
   S-Adenosyl-L-methionine + Dethiobiotin + Sulfur => Biotin + 5-Deoxyadenosine + H+ + L-methionine  (cytosol)
   Genes: 766147.3.905.peg

5. Biotin sulfoxide reductase, EC 1.-.-.-
   d-biotin d-sulfoxide + H+ + NADH => Biotin + H2O + NAD+  (cytosol)
   Genes: SFK227_RS22750

6. Biotin sulfoxide reductase, EC 1.-.-.-
   d-biotin d-sulfoxide + H+ + NADPH => Biotin + H2O + NADP+  (cytosol)
   Genes: SFK227_RS22750

7. biotin-carboxyl-carrier-protein:carbon-dioxide ligase (ADP-forming)
   Holocarboxylase (biotin covalent bound to Lys residue of apoC) + ATP + Bicarbonate => ADP + Carboxybiotin-carboxyl-carrier protein + H+ + phosphate  (cytosol)
   Genes: SFK227_RS18725 and SFK227_RS19675 and unknown gene and SFK227_RS18720

8. Malonyl-CoA methyltransferase BioC, EC 2.1.1.197
   S-Adenosyl-L-methionine + Malonyl-CoA => S-Adenosyl-L-homocysteine + Malonyl-CoA methyl ester  (cytosol)
   Genes: 766147.3.907_2.peg